# De Novo Triacylglycerol Biosynthesis TG(16:0/22:1(13Z)/22:2(13Z,16Z)) (SMP0089450, PW090470)

Organism: Rattus norvegicus
Category: Metabolic

## Description
A triglyceride (TG, triacylglycerol, TAG, or triacylglyceride) is an ester derived from glycerol and three fatty acids. Triglycerides are the main constituents of body fat in humans and other animals, as well as vegetable fat. They are also present in the blood to enable the bidirectional transference of adipose fat and blood glucose from the liver, and are a major component of human skin oils (Wikipedia). De novo biosynthesis of triglycerides is also known as the phosphatidic acid pathway, and it is mainly associated with the liver and adipose tissue. All membrane-localized enzymes are coloured dark green in the image. First, dihydroxyacetone phosphate (or glycerone phosphate) from glycolysis is used by the cytosolic enzyme glycerol-3-phosphate dehydrogenase [NAD(+)] to synthesize sn-glycerol 3-phosphate. Second, the mitochondrial outer membrane enzyme glycerol-3-phosphate acyltransferase esterifies an acyl-group to the sn-1 position of sn-glycerol 3-phosphate to form 1-acyl-sn-glycerol 3-phosphate (lysophosphatidic acid or LPA). The next three steps are localized to the endoplasmic reticulum membrane. The enzyme 1-acyl-sn-glycerol-3-phosphate acyltransferase converts LPA into phosphatidic acid (1,2-diacyl-sn-glycerol 3-phosphate) by esterifying an acyl-group to the sn-2 position of the glycerol backbone. Next, magnesium-dependent phosphatidate phosphatase catalyzes the conversion of phosphatidic acid into diacylglycerol. Last, the enzyme diacylglycerol O-acyltransferase synthesizes triacylglycerol from diacylglycerol and a fatty acyl-CoA.

## Steps
1. NADH + Dihydroxyacetone phosphate + Hydrogen Ion => NAD + Glycerol 3-phosphate; catalysed by Glycerol-3-phosphate dehydrogenase [NAD(+)], cytoplasmic (Gpd1l)
2. Palmityl-CoA + Glycerol 3-phosphate => Coenzyme A + LPA(16:0/0:0); catalysed by Glycerol-3-phosphate acyltransferase 2, mitochondrial (Gpat2)
3. Transport: LPA(16:0/0:0) [Mitochondrial Outer Membrane] => LPA(16:0/0:0) [Endoplasmic Reticulum Membrane]
4. LPA(16:0/0:0) + Erucoyl-CoA => Coenzyme A + PA(16:0/22:1(13Z)); catalysed by 1-acylglycerol-3-phosphate O-acyltransferase 1
5. Water + PA(16:0/22:1(13Z)) => DG(16:0/22:1(13Z)/0:0) + Phosphate; catalysed by Lipin 2
6. DG(16:0/22:1(13Z)/0:0) + Docosadienoyl-CoA => Coenzyme A + TG(16:0/22:1(13Z)/22:2(13Z,16Z)); catalysed by Diacylglycerol O-acyltransferase (Dgat1)

## Linked pathways
Glycolysis via Dihydroxyacetone phosphate

## Proteins
Glycerol-3-phosphate dehydrogenase [NAD(+)] (Gpd1l, D3ZAP9); Glycerol-3-phosphate acyltransferase 2, mitochondrial (Gpat2, D3ZI76); 1-acylglycerol-3-phosphate O-acyltransferase 1; Lipin 2; Diacylglycerol O-acyltransferase 1 (Dgat1, Q9ERM3)

## Metabolites
Coenzyme A; DG(16:0/22:1(13Z)/0:0); Dihydroxyacetone phosphate; Docosadienoyl-CoA; Erucoyl-CoA; Glycerol 3-phosphate; Hydrogen Ion; LPA(16:0/0:0); NAD; NADH; PA(16:0/22:1(13Z)); Palmityl-CoA; Phosphate; TG(16:0/22:1(13Z)/22:2(13Z,16Z)); Water